Transport in Homo sapiens (part 25 of 37)
Subsystem of ecHuman-GEM-integrated (HanhanXioyoge/ECOMAP), a genome-scale metabolic model of Homo sapiens. It holds 7881 reactions and 648 genes.
The model file names no subsystems; reactions are grouped by the subsystem or pathway that their identifiers have in BiGG, VMH, KEGG or MetaCyc, so a group may be only a fragment of its pathway.

reaction | equation | compartment | EC | gene rule | PMID
MAR03019 | tetracosanoyl-CoA [cytosol] <-> tetracosanoyl-CoA [peroxisome] | several | - | ABCD1 | -
MAR06596: Transport of Lignocericyl Coenzyme A from Cytosol to Peroxisome. | ATP [cytosol] + H2O [cytosol] + tetracosanoyl-CoA [cytosol] -> ADP [cytosol] + H+ [cytosol] + Pi [cytosol] + tetracosanoyl-CoA [peroxisome] | several | - | ABCD1 and ABCD2 | -
MAR09779 | linoleate [lysosome] -> linoleate [cytosol] | several | - | - | -
MAR00399 | ATP [cytosol] + H2O [cytosol] + linoleate [cytosol] -> ADP [cytosol] + H+ [cytosol] + linoleate [extracellular] + Pi [cytosol] | several | - | ABCA1 | -
MAR00396 | linoleate [extracellular] -> linoleate [cytosol] | several | - | SLC27A6 or FABP3 or SLC27A1 or CD36 or SLC27A3 or FABP2 or FABP1 or FABP7 or FABP5 or SLC27A4 or FABP6 or FABP4 or FABP12 or FABP9 | -
MAR07152: Uptake of Linoleic Acid | ATP [cytosol] + CoA [cytosol] + linoleate [extracellular] -> AMP [cytosol] + linoleoyl-CoA [cytosol] + PPi [cytosol] | several | - | SLC27A4 | -
MAR02331: Transport Reaction | linoleoyl-CoA [cytosol] <-> linoleoyl-CoA [endoplasmic reticulum] | several | 2.3.1.15 | - | -
MAR03013_EXP_1 | ATP [cytosol] + H2O [cytosol] + linoleoyl-CoA [cytosol] -> ADP [cytosol] + H+ [cytosol] + linoleoyl-CoA [peroxisome] + Pi [cytosol] | several | - | IDH3G | -
MAR03013_EXP_2 | ATP [cytosol] + H2O [cytosol] + linoleoyl-CoA [cytosol] -> ADP [cytosol] + H+ [cytosol] + linoleoyl-CoA [peroxisome] + Pi [cytosol] | several | - | PDZD4 | -
MAR03013_EXP_3 | ATP [cytosol] + H2O [cytosol] + linoleoyl-CoA [cytosol] -> ADP [cytosol] + H+ [cytosol] + linoleoyl-CoA [peroxisome] + Pi [cytosol] | several | - | ABCD1 | -
MAR03013_EXP_4 | ATP [cytosol] + H2O [cytosol] + linoleoyl-CoA [cytosol] -> ADP [cytosol] + H+ [cytosol] + linoleoyl-CoA [peroxisome] + Pi [cytosol] | several | - | SLC6A8 | -
MAR03013_EXP_5 | ATP [cytosol] + H2O [cytosol] + linoleoyl-CoA [cytosol] -> ADP [cytosol] + H+ [cytosol] + linoleoyl-CoA [peroxisome] + Pi [cytosol] | several | - | PNCK | -
MAR03013_EXP_6 | ATP [cytosol] + H2O [cytosol] + linoleoyl-CoA [cytosol] -> ADP [cytosol] + H+ [cytosol] + linoleoyl-CoA [peroxisome] + Pi [cytosol] | several | - | SRPK3 | -
MAR03013_EXP_7 | ATP [cytosol] + H2O [cytosol] + linoleoyl-CoA [cytosol] -> ADP [cytosol] + H+ [cytosol] + linoleoyl-CoA [peroxisome] + Pi [cytosol] | several | - | BCAP31 | -
MAR09780 | linolenate [lysosome] -> linolenate [cytosol] | several | - | - | -
MAR00351 | ATP [cytosol] + H2O [cytosol] + linolenate [cytosol] -> ADP [cytosol] + H+ [cytosol] + linolenate [extracellular] + Pi [cytosol] | several | - | ABCA1 | -
MAR00348 | linolenate [extracellular] -> linolenate [cytosol] | several | - | SLC27A6 or FABP3 or SLC27A1 or CD36 or SLC27A3 or FABP2 or FABP1 or FABP7 or FABP5 or SLC27A4 or FABP6 or FABP4 or FABP12 or FABP9 | -
MAR09781 | margaric acid [lysosome] -> margaric acid [cytosol] | several | - | - | -
MAR00239 | ATP [cytosol] + H2O [cytosol] + margaric acid [cytosol] -> ADP [cytosol] + H+ [cytosol] + margaric acid [extracellular] + Pi [cytosol] | several | - | ABCA1 | -
MAR00236 | margaric acid [extracellular] -> margaric acid [cytosol] | several | - | SLC27A6 or FABP3 or SLC27A1 or CD36 or SLC27A3 or FABP2 or FABP1 or FABP7 or FABP5 or SLC27A4 or FABP6 or FABP4 or FABP12 or FABP9 | -
MAR09782 | mead acid [lysosome] -> mead acid [cytosol] | several | - | - | -
MAR00307 | ATP [cytosol] + H2O [cytosol] + mead acid [cytosol] -> ADP [cytosol] + H+ [cytosol] + mead acid [extracellular] + Pi [cytosol] | several | - | ABCA1 | -
MAR00304 | mead acid [extracellular] -> mead acid [cytosol] | several | - | SLC27A6 or FABP3 or SLC27A1 or CD36 or SLC27A3 or FABP2 or FABP1 or FABP7 or FABP5 or SLC27A4 or FABP6 or FABP4 or FABP12 or FABP9 | -
MAR09783 | myristic acid [lysosome] -> myristic acid [cytosol] | several | - | - | -
MAR00198 | ATP [cytosol] + H2O [cytosol] + myristic acid [cytosol] -> ADP [cytosol] + H+ [cytosol] + myristic acid [extracellular] + Pi [cytosol] | several | - | ABCA1 | -
MAR00195 | myristic acid [extracellular] -> myristic acid [cytosol] | several | - | SLC27A6 or FABP3 or SLC27A1 or CD36 or SLC27A3 or FABP2 or FABP1 or FABP7 or FABP5 or SLC27A4 or FABP6 or FABP4 or FABP12 or FABP9 | -
MAR08996: Uptake of Hexadecanoate | ATP [cytosol] + CoA [cytosol] + myristic acid [extracellular] -> AMP [cytosol] + myristoyl-CoA [cytosol] + PPi [cytosol] | several | - | - | -
MAR09784 | nervonic acid [lysosome] -> nervonic acid [cytosol] | several | - | - | -
MAR00339 | ATP [cytosol] + H2O [cytosol] + nervonic acid [cytosol] -> ADP [cytosol] + H+ [cytosol] + nervonic acid [extracellular] + Pi [cytosol] | several | - | ABCA1 | -
MAR00336 | nervonic acid [extracellular] -> nervonic acid [cytosol] | several | - | SLC27A6 or FABP3 or SLC27A1 or CD36 or SLC27A3 or FABP2 or FABP1 or FABP7 or FABP5 or SLC27A4 or FABP6 or FABP4 or FABP12 or FABP9 | -
MAR08947_EXP_1 | Na+ [extracellular] + nervonic acid [extracellular] -> Na+ [cytosol] + nervonic acid [cytosol] | several | 6.2.1.- | SLC27A6 | -
MAR08947_EXP_2 | Na+ [extracellular] + nervonic acid [extracellular] -> Na+ [cytosol] + nervonic acid [cytosol] | several | 6.2.1.- | SLC27A1 | -
MAR08947_EXP_3 | Na+ [extracellular] + nervonic acid [extracellular] -> Na+ [cytosol] + nervonic acid [cytosol] | several | 6.2.1.- | SLC27A3 | -
MAR08947_EXP_4 | Na+ [extracellular] + nervonic acid [extracellular] -> Na+ [cytosol] + nervonic acid [cytosol] | several | 6.2.1.- | SLC27A4 | -
MAR11581: Transport of 15-Tetracosenoate, Diffusion | ATP [cytosol] + H2O [cytosol] + nervonic acid [extracellular] -> ADP [cytosol] + H+ [cytosol] + nervonic acid [cytosol] + Pi [cytosol] | several | - | SLC27A5 or SLC27A6 or SLC27A1 or SLC27A2 or SLC27A3 or SLC27A4 | -
MAR09785 | nonadecylic acid [lysosome] -> nonadecylic acid [cytosol] | several | - | - | -
MAR00281 | ATP [cytosol] + H2O [cytosol] + nonadecylic acid [cytosol] -> ADP [cytosol] + H+ [cytosol] + nonadecylic acid [extracellular] + Pi [cytosol] | several | - | ABCA1 | -
MAR00278 | nonadecylic acid [extracellular] -> nonadecylic acid [cytosol] | several | - | SLC27A6 or FABP3 or SLC27A1 or CD36 or SLC27A3 or FABP2 or FABP1 or FABP7 or FABP5 or SLC27A4 or FABP6 or FABP4 or FABP12 or FABP9 | -
MAR09786 | oleate [lysosome] -> oleate [cytosol] | several | - | - | -
MAR00265 | ATP [cytosol] + H2O [cytosol] + oleate [cytosol] -> ADP [cytosol] + H+ [cytosol] + oleate [extracellular] + Pi [cytosol] | several | - | ABCA1 | -
MAR00262 | oleate [extracellular] -> oleate [cytosol] | several | - | SLC27A6 or FABP3 or SLC27A1 or CD36 or SLC27A3 or FABP2 or FABP1 or FABP7 or FABP5 or SLC27A4 or FABP6 or FABP4 or FABP12 or FABP9 | -
MAR07156: Uptake of Octadecenoate | ATP [cytosol] + CoA [cytosol] + oleate [extracellular] -> AMP [cytosol] + oleoyl-CoA [cytosol] + PPi [cytosol] | several | - | SLC27A4 | -
MAR01562: Fatty Acid Intracellular Transport | oleoyl-CoA [cytosol] <-> oleoyl-CoA [peroxisome] | several | - | - | -
MAR02377: Postulated Transport Reaction | oleoyl-CoA [cytosol] <-> oleoyl-CoA [mitochondria] | several | 2.3.1.86 | - | -
MAR08940_EXP_1 | Na+ [extracellular] + oleate [extracellular] -> Na+ [cytosol] + oleate [cytosol] | several | 6.2.1.- | SLC27A6 | -
MAR08940_EXP_2 | Na+ [extracellular] + oleate [extracellular] -> Na+ [cytosol] + oleate [cytosol] | several | 6.2.1.- | SLC27A1 | -
MAR08940_EXP_3 | Na+ [extracellular] + oleate [extracellular] -> Na+ [cytosol] + oleate [cytosol] | several | 6.2.1.- | SLC27A3 | -
MAR08940_EXP_4 | Na+ [extracellular] + oleate [extracellular] -> Na+ [cytosol] + oleate [cytosol] | several | 6.2.1.- | SLC27A4 | -
MAR09787 | omega-3-arachidonic acid [lysosome] -> omega-3-arachidonic acid [cytosol] | several | - | - | -
MAR00359 | ATP [cytosol] + H2O [cytosol] + omega-3-arachidonic acid [cytosol] -> ADP [cytosol] + H+ [cytosol] + omega-3-arachidonic acid [extracellular] + Pi [cytosol] | several | - | ABCA1 | -
MAR00356 | omega-3-arachidonic acid [extracellular] -> omega-3-arachidonic acid [cytosol] | several | - | SLC27A6 or FABP3 or SLC27A1 or CD36 or SLC27A3 or FABP2 or FABP1 or FABP7 or FABP5 or SLC27A4 or FABP6 or FABP4 or FABP12 or FABP9 | -
MAR09788 | palmitate [lysosome] -> palmitate [cytosol] | several | - | - | -
MAR09789 | palmitolate [lysosome] -> palmitolate [cytosol] | several | - | - | -
MAR09790 | pentadecylic acid [lysosome] -> pentadecylic acid [cytosol] | several | - | - | -
MAR00215 | ATP [cytosol] + H2O [cytosol] + pentadecylic acid [cytosol] -> ADP [cytosol] + H+ [cytosol] + pentadecylic acid [extracellular] + Pi [cytosol] | several | - | ABCA1 | -
MAR00212 | pentadecylic acid [extracellular] -> pentadecylic acid [cytosol] | several | - | SLC27A6 or FABP3 or SLC27A1 or CD36 or SLC27A3 or FABP2 or FABP1 or FABP7 or FABP5 or SLC27A4 or FABP6 or FABP4 or FABP12 or FABP9 | -
MAR09791 | physeteric acid [lysosome] -> physeteric acid [cytosol] | several | - | - | -
MAR00211 | ATP [cytosol] + H2O [cytosol] + physeteric acid [cytosol] -> ADP [cytosol] + H+ [cytosol] + physeteric acid [extracellular] + Pi [cytosol] | several | - | ABCA1 | -
MAR00208 | physeteric acid [extracellular] -> physeteric acid [cytosol] | several | - | SLC27A6 or FABP3 or SLC27A1 or CD36 or SLC27A3 or FABP2 or FABP1 or FABP7 or FABP5 or SLC27A4 or FABP6 or FABP4 or FABP12 or FABP9 | -
MAR09792 | stearate [lysosome] -> stearate [cytosol] | several | - | - | -
MAR00253 | ATP [cytosol] + H2O [cytosol] + stearate [cytosol] -> ADP [cytosol] + H+ [cytosol] + Pi [cytosol] + stearate [extracellular] | several | - | ABCA1 | -
MAR00248 | stearate [extracellular] -> stearate [cytosol] | several | - | SLC27A6 or FABP3 or SLC27A1 or CD36 or SLC27A3 or FABP2 or FABP1 or FABP7 or FABP5 or SLC27A4 or FABP6 or FABP4 or FABP12 or FABP9 | -
MAR08941_EXP_1 | Na+ [extracellular] + stearate [extracellular] -> Na+ [cytosol] + stearate [cytosol] | several | 6.2.1.- | SLC27A6 | -
MAR08941_EXP_2 | Na+ [extracellular] + stearate [extracellular] -> Na+ [cytosol] + stearate [cytosol] | several | 6.2.1.- | SLC27A1 | -
MAR08941_EXP_3 | Na+ [extracellular] + stearate [extracellular] -> Na+ [cytosol] + stearate [cytosol] | several | 6.2.1.- | SLC27A3 | -
MAR08941_EXP_4 | Na+ [extracellular] + stearate [extracellular] -> Na+ [cytosol] + stearate [cytosol] | several | 6.2.1.- | SLC27A4 | -
MAR08983: Uptake of Octadecanoate (N-C18:0) | ATP [cytosol] + CoA [cytosol] + stearate [extracellular] -> AMP [cytosol] + PPi [cytosol] + stearoyl-CoA [cytosol] | several | - | - | -
MAR01719: Fatty Acid Intracellular Transport | stearoyl-CoA [cytosol] <-> stearoyl-CoA [peroxisome] | several | 2.4.99.7 | - | -
MAR06812: Transport of Stearoyl Coenzyme A from Cytosol to Peroxisomes | ATP [cytosol] + H2O [cytosol] + stearoyl-CoA [cytosol] -> ADP [cytosol] + H+ [cytosol] + Pi [cytosol] + stearoyl-CoA [peroxisome] | several | - | ABCD1 | -
MAR09793 | stearidonic acid [lysosome] -> stearidonic acid [cytosol] | several | - | SLC27A5 | -
MAR00355 | ATP [cytosol] + H2O [cytosol] + stearidonic acid [cytosol] -> ADP [cytosol] + H+ [cytosol] + Pi [cytosol] + stearidonic acid [extracellular] | several | - | ABCA1 | -
MAR00352 | stearidonic acid [extracellular] -> stearidonic acid [cytosol] | several | - | SLC27A6 or FABP3 or SLC27A1 or CD36 or SLC27A3 or FABP2 or FABP1 or FABP7 or FABP5 or SLC27A4 or FABP6 or FABP4 or FABP12 or FABP9 | -
MAR09794 | tricosanoic acid [lysosome] -> tricosanoic acid [cytosol] | several | - | - | -
MAR00329 | ATP [cytosol] + H2O [cytosol] + tricosanoic acid [cytosol] -> ADP [cytosol] + H+ [cytosol] + Pi [cytosol] + tricosanoic acid [extracellular] | several | - | ABCA1 | -
MAR00326 | tricosanoic acid [extracellular] -> tricosanoic acid [cytosol] | several | - | SLC27A6 or FABP3 or SLC27A1 or CD36 or SLC27A3 or FABP2 or FABP1 or FABP7 or FABP5 or SLC27A4 or FABP6 or FABP4 or FABP12 or FABP9 | -
MAR09795 | tridecylic acid [lysosome] -> tridecylic acid [cytosol] | several | - | - | -
MAR00194 | ATP [cytosol] + H2O [cytosol] + tridecylic acid [cytosol] -> ADP [cytosol] + H+ [cytosol] + Pi [cytosol] + tridecylic acid [extracellular] | several | - | ABCA1 | -
MAR00191 | tridecylic acid [extracellular] -> tridecylic acid [cytosol] | several | - | SLC27A6 or FABP3 or SLC27A1 or CD36 or SLC27A3 or FABP2 or FABP1 or FABP7 or FABP5 or SLC27A4 or FABP6 or FABP4 or FABP12 or FABP9 | -
MAR09796 | ximenic acid [lysosome] -> ximenic acid [cytosol] | several | - | - | -
MAR00347 | ATP [cytosol] + H2O [cytosol] + ximenic acid [cytosol] -> ADP [cytosol] + H+ [cytosol] + Pi [cytosol] + ximenic acid [extracellular] | several | - | ABCA1 | -
MAR00344 | ximenic acid [extracellular] -> ximenic acid [cytosol] | several | - | SLC27A6 or FABP3 or SLC27A1 or CD36 or SLC27A3 or FABP2 or FABP1 or FABP7 or FABP5 or SLC27A4 or FABP6 or FABP4 or FABP12 or FABP9 | -
MAR09820: Transport of 2-Phospho-D-Glycerate | 2-phospho-D-glycerate [extracellular] <-> 2-phospho-D-glycerate [cytosol] | several | - | - | -
MAR09822: Transport of Choline Phosphate | phosphocholine [extracellular] <-> phosphocholine [cytosol] | several | - | - | -
MAR08243 | phosphocholine [cytosol] <-> phosphocholine [Golgi apparatus] | several | - | - | -
MAR08244 | phosphocholine [cytosol] <-> phosphocholine [lysosome] | several | - | - | -
MAR12097: Choline Phosphate Intracellular Transport | phosphocholine [cytosol] <-> phosphocholine [nucleus] | several | - | - | -
MAR09823: Transport of Cystine | L-cystathionine [extracellular] <-> L-cystathionine [cytosol] | several | - | - | -
MAR09824: Transport of dCMP | dCMP [extracellular] <-> dCMP [cytosol] | several | - | - | -
MAR13075: DCMPtm | dCMP [mitochondria] <-> dCMP [cytosol] | several | - | - | -
MAR09826: Transport of Dimethylglycine | dimethylglycine [extracellular] <-> dimethylglycine [cytosol] | several | - | - | -
MAR08438 | dimethylglycine [cytosol] <-> dimethylglycine [mitochondria] | several | - | - | -
MAR09829: Transport of Glycerophosphocholine | sn-glycerol-3-PC [extracellular] <-> sn-glycerol-3-PC [cytosol] | several | - | - | -
MAR09830: Transport of D-Glucuronate | glucuronate [extracellular] <-> glucuronate [cytosol] | several | - | - | -
MAR08886 | glucuronate [cytosol] -> glucuronate [endoplasmic reticulum] | several | - | - | -
MAR08887 | glucuronate [cytosol] + H+ [cytosol] -> glucuronate [lysosome] + H+ [lysosome] | several | - | SLC17A5 | -
MAR08887_REV: (reversible) | glucuronate [lysosome] + H+ [lysosome] -> glucuronate [cytosol] + H+ [cytosol] | several | - | SLC17A5 | -
MAR09833: Transport of Xanthine | xanthine [extracellular] <-> xanthine [cytosol] | several | - | - | -
MAR04647 | xanthine [cytosol] <-> xanthine [peroxisome] | several | - | - | -
MAR09834: Transport of XMP | xanthosine-5-phosphate [extracellular] <-> xanthosine-5-phosphate [cytosol] | several | - | - | -
MAR09835: Transport of Xanthosine | xanthosine [extracellular] <-> xanthosine [cytosol] | several | - | - | -
MAR09836: Transport of 3-Phospho-D-Glycerate | 3-phospho-D-glycerate [extracellular] <-> 3-phospho-D-glycerate [cytosol] | several | - | - | -
MAR04367 | 3-phospho-D-glycerate [cytosol] <-> 3-phospho-D-glycerate [mitochondria] | several | - | - | -
MAR09837: Transport of UDP-Glucuronate | UDP-glucuronate [extracellular] <-> UDP-glucuronate [cytosol] | several | - | - | -
MAR04123 | UDP-glucuronate [cytosol] <-> UDP-glucuronate [endoplasmic reticulum] | several | - | - | -
MAR04880_REV: (reversible) | UDP-glucuronate [endoplasmic reticulum] + UMP [cytosol] -> UDP-glucuronate [cytosol] + UMP [endoplasmic reticulum] | several | - | SLC35D1 | -
MAR04880 | UDP-glucuronate [cytosol] + UMP [endoplasmic reticulum] -> UDP-glucuronate [endoplasmic reticulum] + UMP [cytosol] | several | - | SLC35D1 | -
MAR00917 | UMP [cytosol] -> UMP [Golgi apparatus] | several | - | - | -
MAR00918_EXP_1 | UDP-galactose [cytosol] + UMP [Golgi apparatus] -> UDP-galactose [Golgi apparatus] + UMP [cytosol] | several | - | SLC35A3 | -
MAR00918_REV_EXP_1: (reversible) | UDP-galactose [Golgi apparatus] + UMP [cytosol] -> UDP-galactose [cytosol] + UMP [Golgi apparatus] | several | - | SLC35A3 | -
MAR00918_EXP_2 | UDP-galactose [cytosol] + UMP [Golgi apparatus] -> UDP-galactose [Golgi apparatus] + UMP [cytosol] | several | - | SLC35D2 | -
MAR00918_REV_EXP_2: (reversible) | UDP-galactose [Golgi apparatus] + UMP [cytosol] -> UDP-galactose [cytosol] + UMP [Golgi apparatus] | several | - | SLC35D2 | -
MAR00918_EXP_3 | UDP-galactose [cytosol] + UMP [Golgi apparatus] -> UDP-galactose [Golgi apparatus] + UMP [cytosol] | several | - | SLC35B4 | -
MAR00918_REV_EXP_3: (reversible) | UDP-galactose [Golgi apparatus] + UMP [cytosol] -> UDP-galactose [cytosol] + UMP [Golgi apparatus] | several | - | SLC35B4 | -
MAR06385 | UDP-galactose [cytosol] + UMP [endoplasmic reticulum] -> UDP-galactose [endoplasmic reticulum] + UMP [cytosol] | several | - | SLC35A2 | -
MAR04125_REV: (reversible) | UDP-xylose [Golgi apparatus] + UMP [cytosol] -> UDP-xylose [cytosol] + UMP [Golgi apparatus] | several | - | SLC35B4 | -
MAR04125 | UDP-xylose [cytosol] + UMP [Golgi apparatus] -> UDP-xylose [Golgi apparatus] + UMP [cytosol] | several | - | SLC35B4 | -
MAR04126 | UDP-xylose [endoplasmic reticulum] + UMP [cytosol] -> UDP-xylose [cytosol] + UMP [endoplasmic reticulum] | several | - | - | -
MAR04879 | UDP-glucose [cytosol] + UMP [endoplasmic reticulum] -> UDP-glucose [endoplasmic reticulum] + UMP [cytosol] | several | - | - | -
MAR04878 | UDP-glucose [cytosol] <-> UDP-glucose [endoplasmic reticulum] | several | - | - | -
MAR04879_REV: (reversible) | UDP-glucose [endoplasmic reticulum] + UMP [cytosol] -> UDP-glucose [cytosol] + UMP [endoplasmic reticulum] | several | - | - | -
MAR04881 | UDP-N-acetylglucosamine [cytosol] + UMP [endoplasmic reticulum] -> UDP-N-acetylglucosamine [endoplasmic reticulum] + UMP [cytosol] | several | - | SLC35D2 | -
MAR07204_REV: (reversible) | UDP-glucuronate [Golgi apparatus] + UMP [cytosol] -> UDP-glucuronate [cytosol] + UMP [Golgi apparatus] | several | - | - | -
MAR07204 | UDP-glucuronate [cytosol] + UMP [Golgi apparatus] -> UDP-glucuronate [Golgi apparatus] + UMP [cytosol] | several | - | - | -
MAR07433_REV: (reversible) | UDP-N-acetyl-D-galactosamine [Golgi apparatus] + UMP [cytosol] -> UDP-N-acetyl-D-galactosamine [cytosol] + UMP [Golgi apparatus] | several | - | SLC35A2 | -
MAR07433 | UDP-N-acetyl-D-galactosamine [cytosol] + UMP [Golgi apparatus] -> UDP-N-acetyl-D-galactosamine [Golgi apparatus] + UMP [cytosol] | several | - | SLC35A2 | -
MAR07434_REV: (reversible) | UDP-N-acetylglucosamine [Golgi apparatus] + UMP [cytosol] -> UDP-N-acetylglucosamine [cytosol] + UMP [Golgi apparatus] | several | - | SLC35D2 | -
MAR07434 | UDP-N-acetylglucosamine [cytosol] + UMP [Golgi apparatus] -> UDP-N-acetylglucosamine [Golgi apparatus] + UMP [cytosol] | several | - | SLC35D2 | -
MAR07715 | UMP [cytosol] <-> UMP [lysosome] | several | - | - | -
MAR08859 | UMP [cytosol] <-> UMP [endoplasmic reticulum] | several | - | - | -
MAR07435 | UDP-N-acetylglucosamine [cytosol] -> UDP-N-acetylglucosamine [Golgi apparatus] | several | - | - | -
MAR07568_EXP_1 | UDP-glucuronate [cytosol] + UDP-N-acetylglucosamine [cytosol] -> 2 H+ [cytosol] + hyaluronan biosynthesis, precursor 1 [extracellular] + 2 UDP [cytosol] | several | 2.4.1.212 | HAS3 | -
MAR07569_EXP_1 | hyaluronan biosynthesis, precursor 1 [extracellular] + UDP-glucuronate [cytosol] + UDP-N-acetylglucosamine [cytosol] -> 2 H+ [cytosol] + hyaluronate [extracellular] + 2 UDP [cytosol] | several | 2.4.1.212 | HAS3 | -
MAR07570 | hyaluronate [extracellular] -> hyaluronate [lysosome] | several | - | - | -
MAR07569_EXP_2 | hyaluronan biosynthesis, precursor 1 [extracellular] + UDP-glucuronate [cytosol] + UDP-N-acetylglucosamine [cytosol] -> 2 H+ [cytosol] + hyaluronate [extracellular] + 2 UDP [cytosol] | several | 2.4.1.212 | HAS1 | -
MAR07569_EXP_3 | hyaluronan biosynthesis, precursor 1 [extracellular] + UDP-glucuronate [cytosol] + UDP-N-acetylglucosamine [cytosol] -> 2 H+ [cytosol] + hyaluronate [extracellular] + 2 UDP [cytosol] | several | 2.4.1.212 | HAS2 | -
MAR07568_EXP_2 | UDP-glucuronate [cytosol] + UDP-N-acetylglucosamine [cytosol] -> 2 H+ [cytosol] + hyaluronan biosynthesis, precursor 1 [extracellular] + 2 UDP [cytosol] | several | 2.4.1.212 | HAS1 | -
MAR07568_EXP_3 | UDP-glucuronate [cytosol] + UDP-N-acetylglucosamine [cytosol] -> 2 H+ [cytosol] + hyaluronan biosynthesis, precursor 1 [extracellular] + 2 UDP [cytosol] | several | 2.4.1.212 | HAS2 | -
MAR07470 | UDP-N-acetyl-D-galactosamine [cytosol] <-> UDP-N-acetyl-D-galactosamine [lysosome] | several | - | - | -
MAR08856 | UDP-galactose [cytosol] -> UDP-galactose [Golgi apparatus] | several | - | - | -
MAR08279 | nLc5Cer [Golgi apparatus] + UDP-galactose [Golgi apparatus] -> H+ [Golgi apparatus] + nLc6Cer [cytosol] + UDP [Golgi apparatus] | several | 2.4.1.- | B3GNT3 | -
MAR08317 | G00077 [Golgi apparatus] + UDP-galactose [Golgi apparatus] -> H+ [cytosol] + iso-nLc8Cer [cytosol] + UDP [Golgi apparatus] | several | 2.4.1.- | B3GNT3 | -
MAR12091: UDPgalactose Transport (Nuclear) | UDP-galactose [cytosol] -> UDP-galactose [nucleus] | several | - | - | -
MAR12092: UDPgalactose Transport, Endoplasmatic Reticulum | UDP-galactose [cytosol] -> UDP-galactose [endoplasmic reticulum] | several | - | - | -
MAR09838: Transport of IMP | IMP [extracellular] <-> IMP [cytosol] | several | - | - | -
MAR09839: Transport of Glycerophosphoric Acid | sn-glycerol-3-phosphate [extracellular] <-> sn-glycerol-3-phosphate [cytosol] | several | - | - | -
MAR00483: sn-glycerol 3-phosphate:quinone oxidoreductase | sn-glycerol-3-phosphate [cytosol] + ubiquinone [mitochondria] -> DHAP [cytosol] + ubiquinol [mitochondria] | several | 1.1.5.3 | GPD2 | -
MAR01169: Glycerol-3-Phosphate Dehydrogenase (FAD), Mitochondrial | FAD [mitochondria] + sn-glycerol-3-phosphate [cytosol] -> DHAP [cytosol] + FADH2 [mitochondria] | several | 1.1.99.5 | GPD2 | -
MAR05414 | sn-glycerol-3-phosphate [cytosol] <-> sn-glycerol-3-phosphate [peroxisome] | several | - | - | -
MAR06389 | Pi [mitochondria] + sn-glycerol-3-phosphate [cytosol] -> Pi [cytosol] + sn-glycerol-3-phosphate [mitochondria] | several | - | SLC37A1 | -
MAR08891 | sn-glycerol-3-phosphate [cytosol] -> sn-glycerol-3-phosphate [mitochondria] | several | - | - | -
MAR09840: Transport of Nicotinate D-Ribonucleotide | nicotinate ribonucleotide [extracellular] <-> nicotinate ribonucleotide [cytosol] | several | - | - | -
MAR04275 | nicotinate ribonucleotide [cytosol] <-> nicotinate ribonucleotide [nucleus] | several | - | - | -
MAR09841: Transport of Orotidylic Acid | orotidine-5-phosphate [extracellular] <-> orotidine-5-phosphate [cytosol] | several | - | - | -
MAR09899: Heme Transport by ABCg2 | ATP [cytosol] + H2O [cytosol] + heme [cytosol] -> ADP [cytosol] + H+ [cytosol] + heme [extracellular] + Pi [cytosol] | several | - | ABCG2 | -
MAR09911: Transport of L-Arginosuccinic Acid | argininosuccinate [cytosol] -> argininosuccinate [extracellular] | several | - | - | -
MAR09929: Transport of Azelaic Acid (C08261, Azelate), Extracellular | azelaic acid [cytosol] <-> azelaic acid [extracellular] | several | - | - | -
MAR09955: Secretion of 3-Methyl-Thio-Propionate | 3-Methyl-Thio-Propionate [cytosol] -> 3-Methyl-Thio-Propionate [extracellular] | several | 3.1.1.3 | - | -
MAR09965: Transport of 21-Hydroxypregnenolone, Active Transport | 21-hydroxypregnenolone [cytosol] + ATP [cytosol] + H2O [cytosol] -> 21-hydroxypregnenolone [extracellular] + ADP [cytosol] + H+ [cytosol] + Pi [cytosol] | several | 3.1.1.4 | - | -
MAR09966: Transport of 21-Hydroxypregnenolone, Diffusion | 21-hydroxypregnenolone [cytosol] <-> 21-hydroxypregnenolone [extracellular] | several | 3.1.1.4 | - | -
MAR09970: Transport of 3- (3-Hydroxy-Phenyl)Propionate Hydroxy Derivative Glucuronide into Urine | 3-(3-Hydroxy-Phenyl)Propionate Hydroxy Derivative Glucuronide [cytosol] <-> 3-(3-Hydroxy-Phenyl)Propionate Hydroxy Derivative Glucuronide [extracellular] | several | 3.1.1.4 | - | -
MAR09972: Transpot of 3-Hydroxypropionate | hydracrylate [cytosol] <-> hydracrylate [extracellular] | several | 3.1.1.4 | - | -
MAR09976: Transport of 3-Methoxytyramine, Diffusion | 3-methoxytyramine [cytosol] <-> 3-methoxytyramine [extracellular] | several | 3.1.1.4 | - | -
MAR09977: Transport of 3-Ureidoisobutyrate, Diffusion | 3-ureidoisobutyrate [cytosol] <-> 3-ureidoisobutyrate [extracellular] | several | 3.1.1.4 | - | -
MAR09978: Diffusion of 4-Acetamidobutanoate | 4-acetamidobutanoate [extracellular] <-> 4-acetamidobutanoate [cytosol] | several | 3.1.1.4 | - | -
MAR09986: Transport of 5(S)-HPETE, Active Transport | 5(S)-HPETE [cytosol] + ATP [cytosol] + H2O [cytosol] -> 5(S)-HPETE [extracellular] + ADP [cytosol] + H+ [cytosol] + Pi [cytosol] | several | 3.1.1.4 | - | -
MAR09987: Transport of 5(S)-HPETE, Diffusion | 5(S)-HPETE [cytosol] <-> 5(S)-HPETE [extracellular] | several | 3.1.1.4 | - | -
MAR09993: Transport of N-Acetyl-L-Glutamate, Diffusion | N-acetyl-L-glutamate [cytosol] <-> N-acetyl-L-glutamate [extracellular] | several | 3.1.1.4 | - | -
MAR09994: Intra-Cellular Transport of Acetyl-Glycine | Acetyl-Glycine [mitochondria] <-> Acetyl-Glycine [cytosol] | several | 3.1.1.4 | - | -
MAR09995: Extracellular Transport of Acetyl-Glycine | Acetyl-Glycine [cytosol] <-> Acetyl-Glycine [extracellular] | several | 3.1.1.4 | - | -
MAR09997: Intracellular Transport of Acetyl-Lysine | Acetyl-L-Lysine [mitochondria] <-> Acetyl-L-Lysine [cytosol] | several | 3.1.1.4 | - | -
MAR09996: Transport of Acetyl-Lysine, Extracellular | Acetyl-L-Lysine [cytosol] <-> Acetyl-L-Lysine [extracellular] | several | 3.1.1.4 | - | -
MAR09998: Diffusion of N(2)-Acetyl-L-Ornithine | N-acetylornithine [cytosol] <-> N-acetylornithine [extracellular] | several | 3.1.1.4 | - | -
MAR09999: Intra-Cellular Transport of Acetyl-Threonine | Acetyl-Threonine [mitochondria] <-> Acetyl-Threonine [cytosol] | several | 3.1.1.4 | - | -
MAR10000: Extracellular Transport of Acetyl-Threonine | Acetyl-Threonine [cytosol] <-> Acetyl-Threonine [extracellular] | several | 3.1.1.4 | - | -
MAR10002: Secretion of 2-Hydroxyadipic Acid | 2-Hydroxyadipic Acid [cytosol] <-> 2-Hydroxyadipic Acid [extracellular] | several | 3.1.1.4 | - | -
MAR10003: Transport of Allantoin | allantoin [cytosol] <-> allantoin [extracellular] | several | 3.1.1.4 | - | -
MAR10004: Transport of S-Adenosyl-L-Methionine, Paracellular Transport | SAM [cytosol] <-> SAM [extracellular] | several | 3.1.1.4 | - | -
MAR10005: Secretion of 19-Hydroxyandrost-4-Ene-3, 17-Dione | 19-Hydroxyandrost-4-Ene-3,17-Dione [cytosol] <-> 19-Hydroxyandrost-4-Ene-3,17-Dione [extracellular] | several | 3.1.2.2 | - | -
MAR10007: (S)-2-Aminobutanoate | (S)-2-aminobutanoate [cytosol] <-> (S)-2-aminobutanoate [extracellular] | several | 3.1.2.2 | - | -
MAR10012: Transport of Lithocholate, Intracellular | lithocholate [endoplasmic reticulum] <-> lithocholate [cytosol] | several | - | - | -
MAR10010_EXP_1: Transport of Lithocholate, Active Transport | ATP [cytosol] + H2O [cytosol] + lithocholate [cytosol] -> ADP [cytosol] + H+ [cytosol] + lithocholate [extracellular] + Pi [cytosol] | several | 6.3.2.11 | ABCB11 | -
MAR10011_REV: Transport of Lithocholate, Sodium Symport (reversible) | lithocholate [extracellular] + Na+ [extracellular] -> lithocholate [cytosol] + Na+ [cytosol] | several | - | SLC10A1 | -
MAR10010_EXP_2: Transport of Lithocholate, Active Transport | ATP [cytosol] + H2O [cytosol] + lithocholate [cytosol] -> ADP [cytosol] + H+ [cytosol] + lithocholate [extracellular] + Pi [cytosol] | several | 6.3.2.11 | ABCC3 | -
MAR10010_EXP_3: Transport of Lithocholate, Active Transport | ATP [cytosol] + H2O [cytosol] + lithocholate [cytosol] -> ADP [cytosol] + H+ [cytosol] + lithocholate [extracellular] + Pi [cytosol] | several | 6.3.2.11 | ABCC11 | -
MAR10011: Transport of Lithocholate, Sodium Symport | lithocholate [cytosol] + Na+ [cytosol] -> lithocholate [extracellular] + Na+ [extracellular] | several | - | SLC10A1 | -
MAR10013: Transport of Lithocholate, Intracellular | lithocholate [peroxisome] <-> lithocholate [cytosol] | several | - | - | -
MAR10016: Transport of 13(S)-HPODE, Active | 13(S)-HPODE [cytosol] + ATP [cytosol] + H2O [cytosol] -> 13(S)-HPODE [extracellular] + ADP [cytosol] + H+ [cytosol] + Pi [cytosol] | several | - | - | -
MAR10017: Transport of 13(S)-HPODE, Diffusion | 13(S)-HPODE [cytosol] <-> 13(S)-HPODE [extracellular] | several | - | - | -
MAR10018: Transport of 5(S)-HETE, Active Transport | 5(S)-HETE [cytosol] + ATP [cytosol] + H2O [cytosol] -> 5(S)-HETE [extracellular] + ADP [cytosol] + H+ [cytosol] + Pi [cytosol] | several | - | - | -
MAR10019: Transport of 5(S)-HETE, Diffusion | 5(S)-HETE [cytosol] <-> 5(S)-HETE [extracellular] | several | - | - | -
MAR10023 | biomass [cytosol] -> biomass [extracellular] | several | - | - | -
MAR10040: acyl-CoA pool transport (Cytosol to Peroxisome) | acyl-CoA pool [cytosol] <-> acyl-CoA pool [peroxisome] | several | - | - | -
MAR10042: TAG-chylomicron pool transport (Cytosol to Extracellular) | TAG-chylomicron pool [cytosol] -> TAG-chylomicron pool [extracellular] | several | - | - | -
MAR10043: TAG-chylomicron pool transport (Cytosol to Lysosome) | TAG-chylomicron pool [cytosol] <-> TAG-chylomicron pool [lysosome] | several | - | - | -
MAR10044: 1,2-diacylglycerol-LD-PC pool transport(Cytosol to Golgi apparatus) | 1,2-diacylglycerol-LD-PC pool [cytosol] <-> 1,2-diacylglycerol-LD-PC pool [Golgi apparatus] | several | - | - | -
MAR10045: 1,2-diacylglycerol-LD-PC pool transport(Cytosol to Nucleus) | 1,2-diacylglycerol-LD-PC pool [cytosol] <-> 1,2-diacylglycerol-LD-PC pool [nucleus] | several | - | - | -
MAR10046: 1,2-diacylglycerol-LD-PC pool transport(Cytosol to Extracellular) | 1,2-diacylglycerol-LD-PC pool [cytosol] -> 1,2-diacylglycerol-LD-PC pool [extracellular] | several | - | - | -
MAR10048: 1,2-diacylglycerol-LD-PI pool transport(Cytosol to Extracellular) | 1,2-diacylglycerol-LD-PI pool [cytosol] <-> 1,2-diacylglycerol-LD-PI pool [nucleus] | several | - | - | -
MAR10049: CDP-diacylglycerol-CL pool transport(Cytosol to Mitochondria) | CDP-diacylglycerol-CL pool [cytosol] <-> CDP-diacylglycerol-CL pool [mitochondria] | several | - | - | -
MAR10050: fatty acid-chylomicron pool transport(Cytosol to Extracellular) | fatty acid-chylomicron pool [cytosol] -> fatty acid-chylomicron pool [extracellular] | several | - | - | -
MAR10051: fatty acid-VLDL pool transport(Cytosol to Extracellular) | fatty acid-VLDL pool [cytosol] -> fatty acid-VLDL pool [extracellular] | several | - | - | -
MAR10053: phosphatidate-LD-PI pool transport(Cytosol to Mitochondria) | phosphatidate-LD-PI pool [cytosol] <-> phosphatidate-LD-PI pool [mitochondria] | several | - | - | -
MAR10054: phosphatidate-LD-PI pool transport(Cytosol to Endoplasmic reticulum) | phosphatidate-LD-PI pool [cytosol] <-> phosphatidate-LD-PI pool [endoplasmic reticulum] | several | - | - | -
MAR10058: protein transport (Cytosol to Endoplasmic reticulum) | [protein] [cytosol] <-> [protein] [endoplasmic reticulum] | several | - | - | -
MAR10059: N-formyl-L-glutamate transport (Cytosol to Extracellular) | N-formyl-L-glutamate [cytosol] -> N-formyl-L-glutamate [extracellular] | several | - | - | -
MAR10073_EXP_1 | ATP [cytosol] + H2O [cytosol] + alpha-muricholic acid [cytosol] -> ADP [cytosol] + H+ [cytosol] + Pi [cytosol] + alpha-muricholic acid [extracellular] | several | - | ABCB11 | -
MAR10073_EXP_2 | ATP [cytosol] + H2O [cytosol] + alpha-muricholic acid [cytosol] -> ADP [cytosol] + H+ [cytosol] + Pi [cytosol] + alpha-muricholic acid [extracellular] | several | - | ABCC3 | -
MAR10075_EXP_1 | ATP [cytosol] + H2O [cytosol] + beta-muricholic acid [cytosol] -> ADP [cytosol] + H+ [cytosol] + Pi [cytosol] + beta-muricholic acid [extracellular] | several | - | ABCB11 | -
MAR10075_EXP_2 | ATP [cytosol] + H2O [cytosol] + beta-muricholic acid [cytosol] -> ADP [cytosol] + H+ [cytosol] + Pi [cytosol] + beta-muricholic acid [extracellular] | several | - | ABCC3 | -
MAR10079_EXP_1 | ATP [cytosol] + H2O [cytosol] + tauro-alpha-muricholic acid [cytosol] -> ADP [cytosol] + H+ [cytosol] + Pi [cytosol] + tauro-alpha-muricholic acid [extracellular] | several | - | ABCB11 | -
MAR10079_EXP_2 | ATP [cytosol] + H2O [cytosol] + tauro-alpha-muricholic acid [cytosol] -> ADP [cytosol] + H+ [cytosol] + Pi [cytosol] + tauro-alpha-muricholic acid [extracellular] | several | - | ABCC3 | -
MAR10100_EXP_1 | ATP [cytosol] + H2O [cytosol] + taurodehydrocholic acid [cytosol] -> ADP [cytosol] + H+ [cytosol] + Pi [cytosol] + taurodehydrocholic acid [extracellular] | several | - | ABCB11 | -
MAR10100_EXP_2 | ATP [cytosol] + H2O [cytosol] + taurodehydrocholic acid [cytosol] -> ADP [cytosol] + H+ [cytosol] + Pi [cytosol] + taurodehydrocholic acid [extracellular] | several | - | ABCC3 | -
MAR10101_EXP_1 | ATP [cytosol] + H2O [cytosol] + taurohyocholic acid [cytosol] -> ADP [cytosol] + H+ [cytosol] + Pi [cytosol] + taurohyocholic acid [extracellular] | several | - | ABCB11 | -
MAR10101_EXP_2 | ATP [cytosol] + H2O [cytosol] + taurohyocholic acid [cytosol] -> ADP [cytosol] + H+ [cytosol] + Pi [cytosol] + taurohyocholic acid [extracellular] | several | - | ABCC3 | -
MAR10102_EXP_1 | ATP [cytosol] + H2O [cytosol] + glycohyocholic acid [cytosol] -> ADP [cytosol] + H+ [cytosol] + Pi [cytosol] + glycohyocholic acid [extracellular] | several | - | ABCB11 | -
MAR10102_EXP_2 | ATP [cytosol] + H2O [cytosol] + glycohyocholic acid [cytosol] -> ADP [cytosol] + H+ [cytosol] + Pi [cytosol] + glycohyocholic acid [extracellular] | several | - | ABCC3 | -
MAR10109_EXP_1 | ATP [cytosol] + H2O [cytosol] + glycodehydrocholic acid [cytosol] -> ADP [cytosol] + H+ [cytosol] + Pi [cytosol] + glycodehydrocholic acid [extracellular] | several | - | ABCB11 | -
MAR10109_EXP_2 | ATP [cytosol] + H2O [cytosol] + glycodehydrocholic acid [cytosol] -> ADP [cytosol] + H+ [cytosol] + Pi [cytosol] + glycodehydrocholic acid [extracellular] | several | - | ABCC3 | -
MAR10115_EXP_1 | ATP [cytosol] + H2O [cytosol] + tauro-beta-muricholic acid [cytosol] -> ADP [cytosol] + H+ [cytosol] + Pi [cytosol] + tauro-beta-muricholic acid [extracellular] | several | - | ABCB11 | -
MAR10115_EXP_2 | ATP [cytosol] + H2O [cytosol] + tauro-beta-muricholic acid [cytosol] -> ADP [cytosol] + H+ [cytosol] + Pi [cytosol] + tauro-beta-muricholic acid [extracellular] | several | - | ABCC3 | -
MAR10117_EXP_1 | ATP [cytosol] + H2O [cytosol] + tauro-omega-muricholic acid [cytosol] -> ADP [cytosol] + H+ [cytosol] + Pi [cytosol] + tauro-omega-muricholic acid [extracellular] | several | - | ABCB11 | -
MAR10117_EXP_2 | ATP [cytosol] + H2O [cytosol] + tauro-omega-muricholic acid [cytosol] -> ADP [cytosol] + H+ [cytosol] + Pi [cytosol] + tauro-omega-muricholic acid [extracellular] | several | - | ABCC3 | -
MAR10126_EXP_1 | ATP [cytosol] + H2O [cytosol] + glycohyodeoxycholic acid [cytosol] -> ADP [cytosol] + H+ [cytosol] + Pi [cytosol] + glycohyodeoxycholic acid [extracellular] | several | - | ABCB11 | -
MAR10126_EXP_2 | ATP [cytosol] + H2O [cytosol] + glycohyodeoxycholic acid [cytosol] -> ADP [cytosol] + H+ [cytosol] + Pi [cytosol] + glycohyodeoxycholic acid [extracellular] | several | - | ABCC3 | -
MAR10140: Transport of Anandamide, Diffusion | anandamide [cytosol] <-> anandamide [extracellular] | several | - | - | -
MAR10141: Transport of 5, 6-EET, Active Transport | 5,6-EET [cytosol] + ATP [cytosol] + H2O [cytosol] -> 5,6-EET [extracellular] + ADP [cytosol] + H+ [cytosol] + Pi [cytosol] | several | - | - | -
MAR10142: Transport of 5, 6-EET, Diffusion | 5,6-EET [cytosol] <-> 5,6-EET [extracellular] | several | - | - | -
MAR10143: Transport of 8, 9-EET, Diffusion | 8,9-EET [cytosol] <-> 8,9-EET [extracellular] | several | - | - | -
MAR10144: Transport of 8, 9-EET, Active Transport | 8,9-EET [cytosol] + ATP [cytosol] + H2O [cytosol] -> 8,9-EET [extracellular] + ADP [cytosol] + H+ [cytosol] + Pi [cytosol] | several | - | - | -
MAR10148: Transport of 9 (10)-Epome, Active Transport | 9(10)-EpOME [cytosol] + ATP [cytosol] + H2O [cytosol] -> 9(10)-EpOME [extracellular] + ADP [cytosol] + H+ [cytosol] + Pi [cytosol] | several | - | - | -
MAR10149: Transport of 9 (10)-Epome, Diffusion | 9(10)-EpOME [cytosol] <-> 9(10)-EpOME [extracellular] | several | - | - | -
MAR10150: Transport of 12 (13)-Epome, FATP | 12(13)-EpOME [cytosol] + ATP [cytosol] + H2O [cytosol] -> 12(13)-EpOME [extracellular] + ADP [cytosol] + H+ [cytosol] + Pi [cytosol] | several | - | - | -
MAR10151: Transport of 12 (13)-Epome, Diffusion | 12(13)-EpOME [cytosol] <-> 12(13)-EpOME [extracellular] | several | - | - | -
MAR10157: Active Transport of 8-Dehydrocholesterol | ATP [cytosol] + H2O [cytosol] + 8-Dehydrocholesterol [cytosol] -> ADP [cytosol] + H+ [cytosol] + Pi [cytosol] + 8-Dehydrocholesterol [extracellular] | several | - | - | -
MAR10158: Transport of 8-Dehydrocholesterol, Diffusion | 8-Dehydrocholesterol [cytosol] <-> 8-Dehydrocholesterol [extracellular] | several | - | - | -
MAR10159: Transport of Acetyl-Alanine | N-acetyl-L-alanine [cytosol] <-> N-acetyl-L-alanine [extracellular] | several | - | - | -
MAR10160: Transport of N-Acetyl-L-Asparagine | N-acetyl-L-asparagine [cytosol] <-> N-acetyl-L-asparagine [extracellular] | several | - | - | -
MAR10161: Transport for Beta-Hydroxy-Beta-Methylbutyrate | beta-hydroxy-beta-methylbutyrate [cytosol] <-> beta-hydroxy-beta-methylbutyrate [extracellular] | several | - | - | -
MAR10163: Transport of 6-Trans-Leukotriene B4, Active Transport | 6-trans-LTB4 [cytosol] + ATP [cytosol] + H2O [cytosol] -> 6-trans-LTB4 [extracellular] + ADP [cytosol] + H+ [cytosol] + Pi [cytosol] | several | - | - | -
MAR10166: Transport of Cis, Cis-11, 14-Eicosadienoyl Coenzyme A, Active Transport | ATP [cytosol] + H2O [cytosol] + Cis,Cis-11,14-Eicosadienoic Acid [cytosol] -> ADP [cytosol] + H+ [cytosol] + Pi [cytosol] + Cis,Cis-11,14-Eicosadienoic Acid [extracellular] | several | - | - | -